One subsystem of Rhodoluna (celawson87/reverseEcology), a genome-scale metabolic model of an organism or community that the file does not name: 9 reactions and 9 genes.
The model file names no subsystems; reactions are grouped by the subsystem or pathway that their identifiers have in BiGG, VMH, KEGG or MetaCyc, so a group may be only a fragment of its pathway.

1. beta-D-Glucose-6-phosphate:NADP+ 1-oxoreductase, EC 1.1.1.49
   NADP + beta-D-Glucose 6-phosphate <-> NADPH + H+ + 6-phospho-D-glucono-1-5-lactone  (cytosol)
   Genes: Rhodoluna_CDS_2137

2. 6-Phospho-D-glucono-1,5-lactone lactonohydrolase, EC 3.1.1.31
   H2O + 6-phospho-D-glucono-1-5-lactone -> H+ + 6-Phospho-D-gluconate  (cytosol)
   Genes: Rhodoluna_CDS_2135

3. 6-Phospho-D-gluconate:NADP+ 2-oxidoreductase (decarboxylating), EC 1.1.1.351, 1.1.1.44
   NADP + 6-Phospho-D-gluconate -> NADPH + CO2 + D-Ribulose5-phosphate  (cytosol)
   Genes: Rhodoluna_CDS_1630

4. D-Ribulose-5-phosphate 3-epimerase, EC 5.1.3.1
   D-Ribulose5-phosphate <-> D-Xylulose5-phosphate  (cytosol)
   Genes: Rhodoluna_CDS_2104

5. Sedoheptulose-7-phosphate:D-glyceraldehyde-3-phosphate, EC 2.2.1.1
   Glyceraldehyde3-phosphate + Sedoheptulose7-phosphate <-> ribose-5-phosphate + D-Xylulose5-phosphate  (cytosol)
   Genes: Rhodoluna_CDS_2140

6. ATP:D-ribose-5-phosphate pyrophosphotransferase, EC 2.7.6.1
   ATP + ribose-5-phosphate <-> AMP + PRPP  (cytosol)
   Genes: Rhodoluna_CDS_2364

7. D-Ribose-5-phosphate ketol-isomerase, EC 5.3.1.6
   ribose-5-phosphate <-> D-Ribulose5-phosphate  (cytosol)
   Genes: Rhodoluna_CDS_1934

8. 2-Deoxy-D-ribose-5-phosphate acetaldehyde-lyase, EC 4.1.2.4
   deoxyribose-5-phosphate <-> Acetaldehyde + Glyceraldehyde3-phosphate  (cytosol)
   Genes: Rhodoluna_CDS_1958

9. Sedoheptulose-7-phosphate:D-glyceraldehyde-3-phosphate, EC 2.2.1.2
   Glyceraldehyde3-phosphate + Sedoheptulose7-phosphate <-> D-fructose-6-phosphate + D-Erythrose4-phosphate  (cytosol)
   Genes: Rhodoluna_CDS_2139

Subsystem: Pentose phosphate pathway